One subsystem of AGORA2 Kluyvera cryocrescens L2, a genome-scale metabolic model of Kluyvera cryocrescens L2, version 2.01: 6 reactions and 6 genes.
Reactions are grouped by the subsystem they have in other AGORA2 strains.

- Acetyl-CoA + L-glutamate => N-acetyl-L-glutamate(2-) + CoA + H+ in the cytoplasm. N-acetylglutamate synthase (EC 2.3.1.1), encoded by KP80_RS02870. MetaNetX MNXR30582.
- N(2)-acetyl-L-ornithine + H2O <=> Acetate + Ornithine in the cytoplasm. Acetylornithine deacetylase, reversible (EC 3.5.1.14, 3.5.1.16), encoded by KP80_RS21870. MetaNetX MNXR30607.
- Carbamoyl phosphate + Ornithine <=> L-citrulline + H+ + phosphate in the cytoplasm. ornithine carbamoyltransferase (EC 2.1.3.3), encoded by KP80_RS04595. MetaNetX MNXR51003.
- H+ + Ornithine => CO2 + Putrescine in the cytoplasm. Ornithine Decarboxylase (EC 4.1.1.17), encoded by KP80_RS02045 or KP80_RS17095. Rhea 22967; KEGG R00670; MetaNetX MNXR102209.
- 2-acetamido-5-oxopentanoate + NADP+ + phosphate <=> N-acetyl-L-gamma-glutamyl phosphate(3-) + H+ + NADPH in the cytoplasm. N-acetyl-g-glutamyl-phosphate reductase (EC 1.2.1.38), encoded by KP80_RS21875. MetaNetX MNXR571.
- L-Glutamate 5-semialdehyde => 1-Pyrroline-5-carboxylate + H2O + H+ in the cytoplasm. L-Glutamate 5-Semialdehyde Dehydratase (Spontaneous), no gene assigned. Rhea 28237; KEGG R03314; MetaNetX MNXR99897.

Subsystem: Urea cycle